One subsystem of SRR9205884.asm1 (Gibbons-Lab/2021_microbiome_course_data), a genome-scale metabolic model of an organism or community that the file does not name: 22 reactions and 26 genes.
The model file names no subsystems; reactions are grouped by the subsystem or pathway that their identifiers have in BiGG, VMH, KEGG or MetaCyc, so a group may be only a fragment of its pathway.

- 2-Amino-4-hydroxy-6-(erythro-1,2,3-trihydroxypropyl)dihydropteridine triphosphate + 3 H2O -> Dihydroneopterin + 2 H+ + 3 Phosphate in the cytosol. Alkaline phosphatase (Dihydroneopterin), encoded by k141_50_23.
- GTP + 3 H2O -> 2 5 Diamino 6 hydroxy 4 5 phosphoribosylamino pyrimidine + Formate + 2 H+ + Diphosphate in the cytosol. GTP cyclohydrolase II, encoded by k141_50_120.
- ATP + GTP -> AMP + Guanosine 3'-diphosphate 5'-triphosphate + H+ in the cytosol. ATP:GTP 3'-diphosphotransferase (EC 2.7.6.5), encoded by k141_50_276.
- 6-hydroxymethyl dihydropterin + ATP -> 6-hydroxymethyl-dihydropterin pyrophosphate + AMP + H+ in the cytosol. 6-hydroxymethyl-dihydropterin pyrophosphokinase, encoded by k141_41_20.
- ATP + H+ + Lipoate -> Lipoyl-AMP + Diphosphate in the cytosol. Lipoate-ATP adenylate transferase, encoded by k141_62_67.
- H2O + NMN -> Phosphate + N Ribosylnicotinamide in the cytosol. Nicotinamide ribonucleotide phosphohydrolase, encoded by k141_50_89.
- Phosphate + N Ribosylnicotinamide <-> Nicotinamide + Alpha-D-Ribose 1-phosphate + H+ in the cytosol. Purine-nucleoside phosphorylase, encoded by k141_39_21.
- Nicotinate D-ribonucleoside + Phosphate <-> Nicotinate + Alpha-D-Ribose 1-phosphate + H+ in the cytosol. Nucleotide phosphatase, encoded by k141_39_21.
- Beta-Alanine + ATP + (R)-Pantoate -> AMP + (R)-Pantothenate + Diphosphate + H+ in the cytosol. Pantothenate synthase, encoded by k141_48_100.
- D-4'-Phosphopantothenate + CTP + L-Cysteine -> N-((R)-4-Phosphopantothenoyl)-L-cysteine + CMP + Diphosphate + H+ in the cytosol. Phosphopantothenate-cysteine ligase, encoded by k141_49_100.
- ATP + Pyridoxal -> ADP + Pyridoxal 5'-phosphate + H+ in the cytosol. Pyridoxal kinase, encoded by k141_10_20.
- ATP + Riboflavin C17H20N4O6 -> ADP + FMN C17H19N4O9P + H+ in the cytosol. Riboflavin kinase, encoded by k141_45_12.
- ATP + FMN C17H19N4O9P + H+ -> FAD + Diphosphate in the cytosol. FMN adenylyltransferase, encoded by k141_45_12.
- 4-(1-D-Ribitylamino)-5-aminouracil + 3,4-dihydroxy-2-butanone 4-phosphate -> 6,7-Dimethyl-8-(1-D-ribityl)lumazine + 2 H2O + Phosphate in the cytosol. Riboflavin synthase, encoded by k141_48_147.
- Fe2+ + Staphyloferrin A <-> Iron bound extracellular staphyloferrin A in the extracellular space. Staphyloferrin A Mediated Iron Acquisition, encoded by k141_25_101.
- Fe2+ + Staphyloferrin B <-> Iron bound extracellular staphyloferrin B in the extracellular space. Staphyloferrin B Mediated Iron Acquisition, encoded by k141_25_101.
- 2 Superoxide anion + 2 H+ -> Hydrogen peroxide + O2 in the cytosol. Superoxide dismutase, encoded by k141_70_40.
- Hydrogen peroxide + Reduced thioredoxin -> 2 H2O + Oxidized thioredoxin in the cytosol. Hydrogen peroxide reductase (thioredoxin) (EC 1.11.1.15, 1.11.1.16), encoded by k141_10_27 or k141_17_98 or k141_49_251 or k141_50_226 or k141_63_30 or (k141_10_27 and k141_50_226) or (k141_10_27 and k141_63_30) or (k141_25_344 and k141_49_251) or (k141_25_344 and k141_50_226) or (k141_49_251 and k141_63_30) or (k141_10_27 and k141_25_302 and k141_50_226) or (k141_10_27 and k141_49_251 and k141_63_30) or (k141_25_301 and k141_25_302 and k141_50_226).
- ATP + Thiamin -> AMP + Thiamine diphosphate + H+ in the cytosol. Thiamine diphosphokinase, no gene assigned.
- GcvH N6-(lipoyl)lysine + Glycine + H+ -> CO2 + S-Aminomethyldihydrolipoylprotein (gcvH) in the cytosol. Glycine-cleavage complex, encoded by k141_19_260 and k141_45_29.
- S-Aminomethyldihydrolipoylprotein (gcvH) + 5,6,7,8-Tetrahydrofolate -> Dihydrolipolprotein (gcvH) + 5,10-Methylenetetrahydrofolate + Ammonium in the cytosol. Glycine cleavage complex, encoded by k141_25_265 and k141_45_29.
- Dihydrolipolprotein (gcvH) + NAD+ <-> GcvH N6-(lipoyl)lysine + H+ + NADH in the cytosol. Glycine-cleavage complex, encoded by k141_36_13 and k141_45_29.

Genes: k141_50_23, k141_45_12, k141_19_260, k141_45_29, k141_25_265, k141_36_13, k141_50_120, k141_50_276, k141_41_20, k141_62_67, k141_50_89, k141_39_21, k141_48_100, k141_49_100, k141_10_20, k141_48_147, k141_25_101, k141_70_40, k141_10_27, k141_17_98, k141_49_251, k141_50_226, k141_63_30, k141_25_344, k141_25_302, k141_25_301

Subsystem: Cofactor and Prosthetic Group Metabolism